Cardiolipin Biosynthesis CL(18:0/22:5(7Z,10Z,13Z,16Z,19Z)/18:4(6Z,9Z,12Z,15Z)/22:6(4Z,7Z,10Z,13Z,16Z,19Z)) (SMP0213550)

Organism: Homo sapiens
Category: Metabolite Pathway / Metabolic

Description
Cardiolipin (CL) is an important component of the inner mitochondrial membrane where it constitutes about 20% of the total lipid composition. It is essential for the optimal function of numerous enzymes that are involved in mitochondrial energy metabolism (Wikipedia). Cardiolipin biosynthesis occurs mainly in the mitochondria, but there also exists an alternative synthesis route for CDP-diacylglycerol that takes place in the endoplasmic reticulum. This second route may supplement this pathway. All membrane-localized enzymes are coloured dark green in the image. First, dihydroxyacetone phosphate (or glycerone phosphate) from glycolysis is used by the cytosolic enzyme glycerol-3-phosphate dehydrogenase [NAD(+)] to synthesize sn-glycerol 3-phosphate. Second, the mitochondrial outer membrane enzyme glycerol-3-phosphate acyltransferase esterifies an acyl-group to the sn-1 position of sn-glycerol 3-phosphate to form 1-acyl-sn-glycerol 3-phosphate (lysophosphatidic acid or LPA). Third, the enzyme 1-acyl-sn-glycerol-3-phosphate acyltransferase converts LPA into phosphatidic acid (PA or 1,2-diacyl-sn-glycerol 3-phosphate) by esterifying an acyl-group to the sn-2 position of the glycerol backbone. PA is then transferred to the inner mitochondrial membrane to continue cardiolipin synthesis. Fourth, magnesium-dependent phosphatidate cytidylyltransferase catalyzes the conversion of PA into CDP-diacylglycerol. Fifth, CDP-diacylglycerol--glycerol-3-phosphate 3-phosphatidyltransferase synthesizes phosphatidylglycerophosphate (PGP). Sixth, phosphatidylglycerophosphatase and protein-tyrosine phosphatase dephosphorylates PGP to form phosphatidylglycerol (PG). Last, cardiolipin synthase catalyzes the synthesis of cardiolipin by transferring a phosphatidyl group from a second CDP-diacylglycerol to PG. It requires a divalent metal cation cofactor.

Reactions among these elements
1. Dihydroxyacetone phosphate + NADH => Glycerol 3-phosphate + NAD; catalyst: Glycerol-3-phosphate dehydrogenase [NAD(+)], cytoplasmic (GPD1)
2. LysoPA(18:0/0:0) + Clupanodonoyl-CoA => PA(18:0/22:5(7Z,10Z,13Z,16Z,19Z)) + Coenzyme A; catalyst: 1-Acyl-sn-glycerol-3-phosphate acyltransferase epsilon (AGPAT5)
3. Cytidine triphosphate + PA(18:0/22:5(7Z,10Z,13Z,16Z,19Z)) => Pyrophosphate + CDP-DG(18:0/22:5(7Z,10Z,13Z,16Z,19Z)); catalyst: Phosphatidate cytidylyltransferase 2 (CDS2)
4. CDP-DG(18:0/22:5(7Z,10Z,13Z,16Z,19Z)) + Glycerol 3-phosphate => PGP(18:0/22:5(7Z,10Z,13Z,16Z,19Z)) + Cytidine monophosphate; catalyst: CDP-diacylglycerol--glycerol-3-phosphate 3-phosphatidyltransferase, mitochondrial (PGS1)

Proteins
Glycerol-3-phosphate dehydrogenase [NAD(+)], cytoplasmic (GPD1, P21695); 1-Acyl-sn-glycerol-3-phosphate acyltransferase epsilon (AGPAT5, Q9NUQ2); Phosphatidate cytidylyltransferase 2 (CDS2, O95674); CDP-diacylglycerol--glycerol-3-phosphate 3-phosphatidyltransferase, mitochondrial (PGS1, Q32NB8); Phosphatidylglycerophosphatase and protein-tyrosine phosphatase 1 (PTPMT1, Q8WUK0); Cardiolipin synthase (CRLS1, Q9UJA2); Glycerol-3-phosphate acyltransferase

Genes in the diagram
GPAM

Metabolites
CDP-DG(18:0/22:5(7Z,10Z,13Z,16Z,19Z)); Clupanodonoyl-CoA; Coenzyme A; Cytidine monophosphate; Cytidine triphosphate; Dihydroxyacetone phosphate; Glycerol 3-phosphate; Heptadecanoyl-CoA; Hydrogen Ion; LysoPA(18:0/0:0); NAD; NADH; PA(18:0/22:5(7Z,10Z,13Z,16Z,19Z)); PG(16:0/16:0); PGP(18:0/22:5(7Z,10Z,13Z,16Z,19Z)); Phosphate; Pyrophosphate; Water

References
PMID 16678169, PMID 21173190, PMID 22409430, PMID 18238778, PMID 24549054, PMID 7772607, PMID 14702039, PMID 17974005